Gut microbiome atlas model msp_0921: Glycine, serine and threonine metabolism
Organism: Ruminococcus sp. UBA1828 (metagenomic species pangenome msp_0921)
11 reactions.
The model file names no subsystems; reactions are grouped by the subsystem or pathway that their identifiers have in BiGG, VMH, KEGG or MetaCyc, so a group may be only a fragment of its pathway.

1. ATP:L-aspartate 4-phosphotransferase, EC 2.7.2.4
   ATP + L-Aspartate + H+ ⇌ ADP + 4-Phospho-L-aspartate  (cytosol)

2. L-Aspartate-4-semialdehyde:NADP+ oxidoreductase (phosphorylating), EC 1.2.1.11
   NADP + Phosphate + L-Aspartate4-semialdehyde ⇌ NADPH + 4-Phospho-L-aspartate  (cytosol)

3. 5,10-Methylenetetrahydrofolate:glycine hydroxymethyltransferase, EC 2.1.2.1
   H2O + Glycine + 5-10-Methylenetetrahydrofolate ⇌ L-Serine + Tetrahydrofolate  (cytosol)

4. L-Serine hydro-lyase (adding indoleglycerol-phosphate), EC 4.2.1.20
   L-Serine + Indoleglycerol phosphate → H2O + L-Tryptophan + Glyceraldehyde3-phosphate  (cytosol)

5. L-Cystathionine Lysteine-lyase (deaminating), EC 4.4.1.1
   H2O + Cystathionine ⇌ NH3 + L-Cysteine + 2-Oxobutyrate  (cytosol)

6. O-Phospho-L-homoserine phospho-lyase (adding water), EC 4.2.3.1, 4.2.99.2
   H2O + O-Phospho-L-homoserine → Phosphate + H+ + L-Threonine  (cytosol)

7. Glycine:2-oxoglutarate aminotransferase, EC 2.6.1.4
   2-Oxoglutarate + Glycine ⇌ L-Glutamate + Glyoxalate  (cytosol)

8. 3-Phosphoserine:2-oxoglutarate aminotransferase, EC 2.6.1.52
   2-Oxoglutarate + phosphoserine ⇌ L-Glutamate + 3-Phosphonooxypyruvate  (cytosol)

9. L-2,4-diaminobutyrate:2-oxoglutarate 4-aminotransferase, EC 2.6.1.76
   L-Glutamate + L-Aspartate4-semialdehyde ⇌ 2-Oxoglutarate + L-2,4-Diaminobutyrate  (cytosol)

10. L-2,4-diaminobutanoate carboxy-lyase, EC 4.1.1.86
   H+ + L-2,4-Diaminobutyrate → CO2 + 1,3-Propanediamine  (cytosol)

11. 3-Phospho-D-glycerate:NAD+ 2-oxidoreductase, EC 1.1.1.95
   NADH + H+ + 3-Phosphonooxypyruvate → NAD + 3-Phosphoglycerate  (cytosol)